One subsystem of JX_bin_23_pep (JianfengLiu1/Biohydrogen_GEMs_iMeta), a genome-scale metabolic model of an organism or community that the file does not name: 30 reactions and 8 genes.
The model file names no subsystems; reactions are grouped by the subsystem or pathway that their identifiers have in BiGG, VMH, KEGG or MetaCyc, so a group may be only a fragment of its pathway.

1. 2-Acyl-sn-glycero-3-phosphoglycerol (n-C12:0) transporter via facilitated diffusion (periplasm)
   2-Acyl-sn-glycero-3-phosphoglycerol (n-C12:0) [periplasm] -> 2-Acyl-sn-glycero-3-phosphoglycerol (n-C12:0) [cytosol]

2. 2-Acyl-sn-glycero-3-phosphoglycerol (n-C14:1) transporter via facilitated diffusion (periplasm)
   2-Acyl-sn-glycero-3-phosphoglycerol (n-C14:1) [periplasm] -> 2-Acyl-sn-glycero-3-phosphoglycerol (n-C14:1) [cytosol]

3. 2-Acyl-sn-glycero-3-phosphoglycerol (n-C16:0) transporter via facilitated diffusion (periplasm)
   2-Acyl-sn-glycero-3-phosphoglycerol (n-C16:0) [periplasm] -> 2-Acyl-sn-glycero-3-phosphoglycerol (n-C16:0) [cytosol]

4. D-alanyl-D-alanine (DalaDala) transport via ABC system (periplasm)
   D-Alanyl-D-alanine [periplasm] + ATP [cytosol] + H2O [cytosol] -> ADP [cytosol] + D-Alanyl-D-alanine [cytosol] + H+ [cytosol] + Phosphate [cytosol]
   Genes: JX_bin_23_GM000123

5. Cadmium (Cd+2) transport out via proton antiport (periplasm)
   Cadmium [cytosol] + H+ [periplasm] + Potassium [periplasm] -> Cadmium [periplasm] + H+ [cytosol] + Potassium [cytosol]
   Genes: JX_bin_23_GM000705

6. CO2 transporter via diffusion (periplasm)
   CO2 [periplasm] <-> CO2 [cytosol]
   Genes: none (spontaneous)

7. Co transport via diffusion (periplasm to cytosol)
   Carbon monoxide [periplasm] <-> Carbon monoxide [cytosol]
   Genes: none (spontaneous)

8. D-alanine transport in via proton symport (periplasm)
   D-Alanine [periplasm] + H+ [periplasm] -> D-Alanine [cytosol] + H+ [cytosol]

9. FAD transporter, periplasm
   FAD [cytosol] -> FAD [periplasm]

10. Formaldehyde transport via diffusion (periplasm)
   Formaldehyde [periplasm] <-> Formaldehyde [cytosol]
   Genes: none (spontaneous)

11. D-galactose transport via ABC system (periplasm), EC 3.6.3.17
   ATP [cytosol] + D-Galactose [periplasm] + H2O [cytosol] -> ADP [cytosol] + D-Galactose [cytosol] + H+ [cytosol] + Phosphate [cytosol]
   Genes: JX_bin_23_GM000503

12. D-glucose transport via ABC system (periplasm), EC 3.6.3.17
   ATP [cytosol] + D-Glucose [periplasm] + H2O [cytosol] -> ADP [cytosol] + D-Glucose [cytosol] + H+ [cytosol] + Phosphate [cytosol]
   Genes: JX_bin_23_GM000503

13. Glycerol transport via channel (periplasm)
   Glycerol [cytosol] <-> Glycerol [periplasm]
   Genes: none (spontaneous)

14. H2O transport via diffusion (periplasm)
   H2O [periplasm] <-> H2O [cytosol]
   Genes: none (spontaneous)

15. L-leucine transport via ABC system (periplasm)
   ATP [cytosol] + H2O [cytosol] + L-Leucine [periplasm] -> ADP [cytosol] + H+ [cytosol] + L-Leucine [cytosol] + Phosphate [cytosol]
   Genes: JX_bin_23_GM001350 or JX_bin_23_GM001351

16. Methanol reversible transport via diffusion (periplasm)
   Methanol [periplasm] <-> Methanol [cytosol]
   Genes: none (spontaneous)

17. Phosphatidylglycerol transport via ABC system (n-C12:0, periplasm)
   ATP [cytosol] + H2O [cytosol] + Phosphatidylglycerol (didodecanoyl, n-C12:0) [cytosol] -> ADP [cytosol] + H+ [cytosol] + Phosphatidylglycerol (didodecanoyl, n-C12:0) [periplasm] + Phosphate [cytosol]
   Genes: JX_bin_23_GM000396

18. Phosphatidylglycerol transport via ABC system (n-C14:1, periplasm)
   ATP [cytosol] + H2O [cytosol] + Phosphatidylglycerol (ditetradec-7-enoyl, n-C14:1) [cytosol] -> ADP [cytosol] + H+ [cytosol] + Phosphatidylglycerol (ditetradec-7-enoyl, n-C14:1) [periplasm] + Phosphate [cytosol]
   Genes: JX_bin_23_GM000396

19. Phosphatidylglycerol transport via ABC system (n-C16:0, periplasm)
   ATP [cytosol] + H2O [cytosol] + Phosphatidylglycerol (dihexadecanoyl, n-C16:0) [cytosol] -> ADP [cytosol] + H+ [cytosol] + Phosphatidylglycerol (dihexadecanoyl, n-C16:0) [periplasm] + Phosphate [cytosol]
   Genes: JX_bin_23_GM000396

20. Phosphatidylglycerophosphate transport via ABC system (n-C12:0, periplasm)
   ATP [cytosol] + H2O [cytosol] + Phosphatidylglycerophosphate (didodecanoyl, n-C12:0) [cytosol] -> ADP [cytosol] + H+ [cytosol] + Phosphatidylglycerophosphate (didodecanoyl, n-C12:0) [periplasm] + Phosphate [cytosol]
   Genes: JX_bin_23_GM000396

21. Na+/Propionate symporter (periplasm)
   Sodium [periplasm] + Propionate (n-C3:0) [periplasm] -> Sodium [cytosol] + Propionate (n-C3:0) [cytosol]
   Genes: JX_bin_23_GM001280

22. L-proline transport via ABC system (periplasm)
   ATP [cytosol] + H2O [cytosol] + L-Proline [periplasm] -> ADP [cytosol] + H+ [cytosol] + Phosphate [cytosol] + L-Proline [cytosol]
   Genes: JX_bin_23_GM000889

23. Na+/Proline-L symporter (periplasm)
   Sodium [periplasm] + L-Proline [periplasm] -> Sodium [cytosol] + L-Proline [cytosol]
   Genes: JX_bin_23_GM001280

24. L-threonine transport via ABC system (periplasm)
   ATP [cytosol] + H2O [cytosol] + L-Threonine [periplasm] -> ADP [cytosol] + H+ [cytosol] + Phosphate [cytosol] + L-Threonine [cytosol]
   Genes: JX_bin_23_GM001350

25. Zinc transport out via antiport (periplasm)
   H+ [periplasm] + Potassium [periplasm] + Zinc [cytosol] -> H+ [cytosol] + Potassium [cytosol] + Zinc [periplasm]
   Genes: JX_bin_23_GM000705

26. Phosphate transport in via three Na+ symporter (periplasm)
   3 Sodium [periplasm] + Phosphate [periplasm] -> 3 Sodium [cytosol] + Phosphate [cytosol]

27. Glycine betaine transport via ABC system (periplasm)
   ATP [cytosol] + Glycine betaine [periplasm] + H2O [cytosol] -> ADP [cytosol] + Glycine betaine [cytosol] + H+ [cytosol] + Phosphate [cytosol]
   Genes: JX_bin_23_GM000889

28. Glycine betaine transport via proton antiport (periplasm)
   Glycine betaine [cytosol] + H+ [periplasm] -> Glycine betaine [periplasm] + H+ [cytosol]

29. L-valine transport via ABC system (periplasm)
   ATP [cytosol] + H2O [cytosol] + L-Valine [periplasm] -> ADP [cytosol] + H+ [cytosol] + Phosphate [cytosol] + L-Valine [cytosol]
   Genes: JX_bin_23_GM001350 or JX_bin_23_GM001351

30. L-valine transport out via proton antiport (periplasm)
   H+ [periplasm] + L-Valine [cytosol] -> H+ [cytosol] + L-Valine [periplasm]

Genes: JX_bin_23_GM000123, JX_bin_23_GM000705, JX_bin_23_GM000503, JX_bin_23_GM000889, JX_bin_23_GM001350, JX_bin_23_GM001351, JX_bin_23_GM000396, JX_bin_23_GM001280

Subsystem: Transport, Inner Membrane